# Microbial metabolism in diverse environments - Comamonas endophytica (part 1 of 2)
KEGG pathway cenp01120
Organism: Comamonas endophytica (Prokaryotes > Bacteria > Betaproteobacteria > Comamonas)
The steps and any description are KEGG's general ones. This genome's genes are matched to them by orthology.
Class: Pathway map

Pentose phosphate pathway, non-oxidative phase, fructose-6P => ribose-5P (module M00007, complete in this genome)
(1) D-Fructose 6-phosphate + D-Glyceraldehyde 3-phosphate <=> D-Erythrose 4-phosphate + D-Xylulose 5-phosphate (R01067, EC 2.2.1.1). Catalysed by transketolase: tkt (M9799_09110).
(2) D-Erythrose 4-phosphate + D-Fructose 6-phosphate <=> Sedoheptulose 7-phosphate + D-Glyceraldehyde 3-phosphate. Sedoheptulose 7-phosphate + D-Glyceraldehyde 3-phosphate <=> D-Erythrose 4-phosphate + D-Fructose 6-phosphate (R08575, EC 2.2.1.2). Catalysed by transaldolase: tal (M9799_05815).
(3) Sedoheptulose 7-phosphate + D-Glyceraldehyde 3-phosphate <=> D-Ribose 5-phosphate + D-Xylulose 5-phosphate (R01641, EC 2.2.1.1). Catalysed by transketolase: tkt.
(4) D-Xylulose 5-phosphate <=> D-Ribulose 5-phosphate. D-Ribulose 5-phosphate <=> D-Xylulose 5-phosphate (R01529, EC 5.1.3.1). Catalysed by ribulose-phosphate 3-epimerase: rpe (M9799_09470).
(5) D-Ribulose 5-phosphate <=> D-Ribose 5-phosphate. D-Ribose 5-phosphate <=> D-Ribulose 5-phosphate (R01056, EC 5.3.1.6). Catalysed by ribose 5-phosphate isomerase A: rpiA (M9799_16180).

Assimilatory nitrate reduction, nitrate => ammonia (module M00531, complete in this genome)
(1) Nitrate <=> Nitrite. Nitrite + Acceptor + H2O <=> Nitrate + Reduced acceptor (R00798, EC 1.7.99.-). Catalysed by assimilatory nitrate reductase catalytic subunit: M9799_15095.
(2) Nitrite <=> Ammonia. Ammonia + 3 NAD+ + 2 H2O <=> Nitrite + 3 NADH + 3 H+ (R00787, EC 1.7.1.4). Catalysed by nitrite reductase [NAD(P)H] small subunit: M9799_15100; nitrite reductase [NAD(P)H] large subunit: nirB (M9799_15105). Alternatively: Ammonia + 3 NADP+ + 2 H2O <=> Nitrite + 3 NADPH + 3 H+ (R00789, EC 1.7.1.4). Catalysed by nitrite reductase [NAD(P)H] small subunit: M9799_15100; nitrite reductase [NAD(P)H] large subunit: nirB.

CAM (Crassulacean acid metabolism), dark (module M00168, complete in this genome)
(1) Phosphoenolpyruvate + CO2 <=> Oxaloacetate. Orthophosphate + Oxaloacetate <=> H2O + Phosphoenolpyruvate + CO2 (R00345, EC 4.1.1.31). Catalysed by phosphoenolpyruvate carboxylase: ppc (M9799_12960).
(2) Oxaloacetate <=> (S)-Malate. (S)-Malate + NAD+ <=> Oxaloacetate + NADH + H+ (R00342, EC 1.1.1.37). Catalysed by malate dehydrogenase: M9799_13355.

Reductive pentose phosphate cycle (Calvin cycle) (module M00165, partly present)
(1) CO2 + D-Ribulose 1,5-bisphosphate <=> 3-Phospho-D-glycerate. Reaction R00024. No gene is listed for this step.
(2) 3-Phospho-D-glycerate <=> 3-Phospho-D-glyceroyl phosphate. ATP + 3-Phospho-D-glycerate <=> ADP + 3-Phospho-D-glyceroyl phosphate (R01512, EC 2.7.2.3). Catalysed by phosphoglycerate kinase: M9799_08745.
(3) 3-Phospho-D-glyceroyl phosphate <=> D-Glyceraldehyde 3-phosphate. D-Glyceraldehyde 3-phosphate + Orthophosphate + NAD+ <=> 3-Phospho-D-glyceroyl phosphate + NADH + H+ (R01061, EC 1.2.1.12). Catalysed by glyceraldehyde 3-phosphate dehydrogenase (phosphorylating): gap (M9799_09105).
(4) D-Glyceraldehyde 3-phosphate <=> Glycerone phosphate (R01015, EC 5.3.1.1). Catalysed by triosephosphate isomerase (TIM): tpiA (M9799_03955).
(5) D-Glyceraldehyde 3-phosphate + Glycerone phosphate <=> D-Fructose 1,6-bisphosphate. D-Fructose 1,6-bisphosphate <=> Glycerone phosphate + D-Glyceraldehyde 3-phosphate (R01068, EC 4.1.2.13). Catalysed by fructose-bisphosphate aldolase, class II: fba (M9799_09135).
(6) D-Fructose 1,6-bisphosphate <=> D-Fructose 6-phosphate. D-Fructose 1,6-bisphosphate + H2O <=> D-Fructose 6-phosphate + Orthophosphate (R00762, EC 3.1.3.11). Catalysed by fructose-1,6-bisphosphatase I: M9799_15300.
(7) D-Fructose 6-phosphate + D-Glyceraldehyde 3-phosphate <=> D-Erythrose 4-phosphate + D-Xylulose 5-phosphate. Reaction R01067 (tkt), as in step 1 of module M00007.
(8) D-Erythrose 4-phosphate + Glycerone phosphate <=> Sedoheptulose 1,7-bisphosphate. Sedoheptulose 1,7-bisphosphate <=> Glycerone phosphate + D-Erythrose 4-phosphate (R01829, EC 4.1.2.13). Catalysed by fructose-bisphosphate aldolase, class II: fba.
(9) From the product of step 7: D-Erythrose 4-phosphate + D-Fructose 6-phosphate <=> Sedoheptulose 7-phosphate + D-Glyceraldehyde 3-phosphate. Reaction R08575 (tal), as in step 2 of module M00007.
(10) From the product of step 8: Sedoheptulose 1,7-bisphosphate <=> Sedoheptulose 7-phosphate. Reaction R01845. No gene is listed for this step.
(11) Sedoheptulose 7-phosphate + D-Glyceraldehyde 3-phosphate <=> D-Ribose 5-phosphate + D-Xylulose 5-phosphate. Reaction R01641 (tkt), as in step 3 of module M00007.
(12) D-Ribose 5-phosphate <=> D-Ribulose 5-phosphate. Reaction R01056 (rpiA), as in step 5 of module M00007.
(13) From the product of step 11: D-Xylulose 5-phosphate <=> D-Ribulose 5-phosphate. Reaction R01529 (rpe), as in step 4 of module M00007.
(14) D-Ribulose 5-phosphate <=> D-Ribulose 1,5-bisphosphate. Reaction R01523. No gene is listed for this step.

Reductive citrate cycle (Arnon-Buchanan cycle) (module M00173, partly present)
(1) Acetyl-CoA <=> Pyruvate. Reaction R01196 or R10866. No gene is listed for this step.
(2) Pyruvate <=> Phosphoenolpyruvate. ATP + Pyruvate + H2O <=> AMP + Phosphoenolpyruvate + Orthophosphate (R00199, EC 2.7.9.2). Catalysed by pyruvate, water dikinase: ppsA (M9799_03545).
(3) Phosphoenolpyruvate <=> Oxaloacetate. Reaction R00345 (ppc), as in step 1 of module M00168.
(4) Oxaloacetate <=> (S)-Malate. Reaction R00342 (M9799_13355), as in step 2 of module M00168.
(5) (S)-Malate <=> Fumarate. (S)-Malate <=> Fumarate + H2O (R01082, EC 4.2.1.2). Catalysed by fumarate hydratase, class I: M9799_00185, M9799_02140; fumarate hydratase, class II: fumC (M9799_00180), fumC (M9799_02135).
(6) Fumarate <=> Succinate. Quinone + Succinate <=> Hydroquinone + Fumarate (R02164, EC 1.3.5.1). Catalysed by succinate dehydrogenase flavoprotein subunit: sdhA (M9799_13335); succinate dehydrogenase iron-sulfur subunit: M9799_13330; succinate dehydrogenase cytochrome b subunit: sdhC (M9799_13345); succinate dehydrogenase membrane anchor subunit: sdhD (M9799_13340).
(7) Succinate <=> Succinyl-CoA. ATP + Succinate + CoA <=> ADP + Orthophosphate + Succinyl-CoA (R00405, EC 6.2.1.5). Catalysed by succinyl-CoA synthetase alpha subunit: sucD (M9799_08930); succinyl-CoA synthetase beta subunit: sucC (M9799_08935).
(8) Succinyl-CoA <=> 2-Oxoglutarate. Reaction R01197. No gene is listed for this step.
(9) 2-Oxoglutarate <=> Isocitrate. Isocitrate + NADP+ <=> 2-Oxoglutarate + CO2 + NADPH + H+ (R00267, EC 1.1.1.42). Catalysed by isocitrate dehydrogenase: M9799_15815, icd (M9799_15825).
(10) Isocitrate <=> cis-Aconitate. Isocitrate <=> cis-Aconitate + H2O (R01900, EC 4.2.1.3). Catalysed by aconitate hydratase 2 / 2-methylisocitrate dehydratase: acnB (M9799_13375); aconitate hydratase A / 2-methylisocitrate dehydratase: M9799_13380.
(11) cis-Aconitate <=> Citrate. Citrate <=> cis-Aconitate + H2O (R01325, EC 4.2.1.3). Catalysed by aconitate hydratase 2 / 2-methylisocitrate dehydratase: acnB; aconitate hydratase A / 2-methylisocitrate dehydratase: M9799_13380.
(12) Citrate <=> (3S)-Citryl-CoA. Reaction R01322. No gene is listed for this step.
(13) (3S)-Citryl-CoA <=> Oxaloacetate + Acetyl-CoA. Reaction R00354. No gene is listed for this step.

Pentose phosphate pathway (Pentose phosphate cycle) (module M00004, partly present)
(1) beta-D-Glucose 6-phosphate <=> D-Glucono-1,5-lactone 6-phosphate. Reaction R02736 or R10907. No gene is listed for this step.
(2) D-Glucono-1,5-lactone 6-phosphate <=> 6-Phospho-D-gluconate. D-Glucono-1,5-lactone 6-phosphate + H2O <=> 6-Phospho-D-gluconate (R02035, EC 3.1.1.31). Catalysed by 6-phosphogluconolactonase: M9799_18485.
(3) 6-Phospho-D-gluconate <=> D-Ribulose 5-phosphate. Reaction R01528 or R10221. No gene is listed for this step.
(4) D-Ribulose 5-phosphate <=> D-Xylulose 5-phosphate. Reaction R01529 (rpe), as in step 4 of module M00007.
(5) From the product of step 3: D-Ribulose 5-phosphate <=> D-Ribose 5-phosphate. Reaction R01056 (rpiA), as in step 5 of module M00007.
(6) D-Ribose 5-phosphate + D-Xylulose 5-phosphate <=> Sedoheptulose 7-phosphate + D-Glyceraldehyde 3-phosphate. Reaction R01641 (tkt), as in step 3 of module M00007.
(7) Sedoheptulose 7-phosphate + D-Glyceraldehyde 3-phosphate <=> D-Erythrose 4-phosphate + D-Fructose 6-phosphate. Reaction R08575 (tal), as in step 2 of module M00007.
(8) D-Erythrose 4-phosphate + D-Xylulose 5-phosphate <=> D-Fructose 6-phosphate + D-Glyceraldehyde 3-phosphate. Reaction R01067 (tkt), as in step 1 of module M00007.
(9) D-Fructose 6-phosphate <=> alpha-D-Glucose 6-phosphate. alpha-D-Glucose 6-phosphate <=> D-Fructose 6-phosphate (R13199, EC 5.3.1.9). Catalysed by glucose-6-phosphate isomerase: pgi (M9799_05810).
(10) alpha-D-Glucose 6-phosphate <=> beta-D-Glucose 6-phosphate (R02739, EC 5.1.3.15, 5.3.1.9). Catalysed by glucose-6-phosphate 1-epimerase: M9799_05480; glucose-6-phosphate isomerase: pgi.

Formaldehyde assimilation, serine pathway (module M00346, partly present)
(1) Glycine <=> L-Serine. 5,10-Methylenetetrahydrofolate + Glycine + H2O <=> Tetrahydrofolate + L-Serine (R00945, EC 2.1.2.1). Catalysed by glycine hydroxymethyltransferase: M9799_02905.
(2) L-Serine <=> Hydroxypyruvate. Reaction R00588. No gene is listed for this step.
(3) Hydroxypyruvate <=> D-Glycerate. D-Glycerate + NAD+ <=> Hydroxypyruvate + NADH + H+ (R01388, EC 1.1.1.29). Catalysed by glycerate dehydrogenase: M9799_19640.
(4) D-Glycerate <=> 2-Phospho-D-glycerate. D-Glycerate + ATP <=> 2-Phospho-D-glycerate + ADP (R08572, EC 2.7.1.165). Catalysed by glycerate 2-kinase: M9799_12475.
(5) 2-Phospho-D-glycerate <=> Phosphoenolpyruvate. 2-Phospho-D-glycerate <=> Phosphoenolpyruvate + H2O (R00658, EC 4.2.1.11). Catalysed by enolase 1/2/3: eno (M9799_03705).
(6) Phosphoenolpyruvate <=> Oxaloacetate. Reaction R00345 (ppc), as in step 1 of module M00168.
(7) Oxaloacetate <=> (S)-Malate. Reaction R00342 (M9799_13355), as in step 2 of module M00168.
(8) (S)-Malate <=> L-Malyl-CoA. Reaction R01256. No gene is listed for this step.
(9) L-Malyl-CoA <=> Glyoxylate. Reaction R00473. No gene is listed for this step.
(10) Glyoxylate <=> Glycine. Reaction R00588. No gene is listed for this step.

Methylcitrate cycle (module M00982, partly present)
(1) Oxaloacetate + Propanoyl-CoA <=> 2-Methylcitrate. Reaction R00931. No gene is listed for this step.
(2) 2-Methylcitrate <=> 2-Methyl-trans-aconitate. Reaction R11263. No gene is listed for this step.
(3) 2-Methyl-trans-aconitate <=> (Z)-But-2-ene-1,2,3-tricarboxylate. Reaction R11264. No gene is listed for this step.
(4) (Z)-But-2-ene-1,2,3-tricarboxylate <=> (2S,3R)-3-Hydroxybutane-1,2,3-tricarboxylate. (2S,3R)-3-Hydroxybutane-1,2,3-tricarboxylate <=> (Z)-But-2-ene-1,2,3-tricarboxylate + H2O (R04425, EC 4.2.1.99). Catalysed by aconitate hydratase 2 / 2-methylisocitrate dehydratase: acnB; aconitate hydratase A / 2-methylisocitrate dehydratase: M9799_13380.
(5) (2S,3R)-3-Hydroxybutane-1,2,3-tricarboxylate <=> Succinate. (2S,3R)-3-Hydroxybutane-1,2,3-tricarboxylate <=> Pyruvate + Succinate (R00409, EC 4.1.3.30). Catalysed by isocitrate/methylisocitrate lyase: aceA (M9799_01260).
(6) Succinate <=> Fumarate. Reaction R02164 (sdhA, M9799_13330, sdhC, sdhD), as in step 6 of module M00173.
(7) Fumarate <=> (S)-Malate. Reaction R01082 (M9799_00185, M9799_02140, fumC), as in step 5 of module M00173.
(8) (S)-Malate <=> Oxaloacetate. Reaction R00342 (M9799_13355), as in step 2 of module M00168. Alternatively: (S)-Malate + Quinone <=> Oxaloacetate + Hydroquinone (R00361, EC 1.1.5.4). Catalysed by malate dehydrogenase (quinone): mqo (M9799_15645).

Assimilatory sulfate reduction, sulfate => H2S (module M00176, partly present)
(1) Sulfate <=> Adenylyl sulfate. ATP + Sulfate <=> Diphosphate + Adenylyl sulfate (R00529, EC 2.7.7.4). Catalysed by sulfate adenylyltransferase subunit 1: M9799_00975; sulfate adenylyltransferase subunit 2: cysD (M9799_00970).
(2) Adenylyl sulfate <=> 3'-Phosphoadenylyl sulfate. ATP + Adenylyl sulfate <=> ADP + 3'-Phosphoadenylyl sulfate (R00509, EC 2.7.1.25). Catalysed by adenylylsulfate kinase: cysC (M9799_15285), cysC (M9799_19290).
(3) 3'-Phosphoadenylyl sulfate <=> Sulfite. Thioredoxin + 3'-Phosphoadenylyl sulfate <=> Thioredoxin disulfide + Sulfite + Adenosine 3',5'-bisphosphate (R02021, EC 1.8.4.8). Catalysed by phosphoadenosine phosphosulfate reductase: M9799_00965.
(4) Sulfite <=> Hydrogen sulfide. Hydrogen sulfide + 3 NADP+ + 3 H2O <=> Sulfite + 3 NADPH + 3 H+ (R00858, EC 1.8.1.2). Catalysed by sulfite reductase (NADPH) hemoprotein beta-component: M9799_00955.

Entner-Doudoroff pathway, glucose-6P => glyceraldehyde-3P + pyruvate (module M00008, partly present)
(1) beta-D-Glucose 6-phosphate <=> D-Glucono-1,5-lactone 6-phosphate. Reaction R02736. No gene is listed for this step.
(2) D-Glucono-1,5-lactone 6-phosphate <=> 6-Phospho-D-gluconate. Reaction R02035 (M9799_18485), as in step 2 of module M00004.
(3) 6-Phospho-D-gluconate <=> 2-Dehydro-3-deoxy-6-phospho-D-gluconate. 6-Phospho-D-gluconate <=> 2-Dehydro-3-deoxy-6-phospho-D-gluconate + H2O (R02036, EC 4.2.1.12). Catalysed by phosphogluconate dehydratase: edd (M9799_17415).
(4) 2-Dehydro-3-deoxy-6-phospho-D-gluconate <=> D-Glyceraldehyde 3-phosphate + Pyruvate (R05605, EC 4.1.2.14). Catalysed by 2-dehydro-3-deoxyphosphogluconate aldolase / (4S)-4-hydroxy-2-oxoglutarate aldolase: eda (M9799_17410).

Catechol ortho-cleavage, catechol => 3-oxoadipate (module M00568, partly present)
(1) Catechol <=> cis,cis-Muconate. Reaction R00817. No gene is listed for this step.
(2) cis,cis-Muconate <=> (S)-5-Oxo-2,5-dihydrofuran-2-acetate (R06989, EC 5.5.1.1). Catalysed by muconate cycloisomerase: M9799_11915.
(3) (S)-5-Oxo-2,5-dihydrofuran-2-acetate <=> 2-Oxo-2,3-dihydrofuran-5-acetate (R06990, EC 5.3.3.4). Catalysed by muconolactone D-isomerase: catC (M9799_11920).
(4) 2-Oxo-2,3-dihydrofuran-5-acetate <=> 3-Oxoadipate. 2-Oxo-2,3-dihydrofuran-5-acetate + H2O <=> 3-Oxoadipate (R02991, EC 3.1.1.24). Catalysed by 3-oxoadipate enol-lactonase: M9799_11930.

Dimethylsulfoniopropionate (DMSP) degradation, demethylation pathway, DMSP => methanethiol (module M00990, partly present)
(1) S,S-Dimethyl-beta-propiothetin <=> 3-(Methylthio)propanoate. Reaction R10333. No gene is listed for this step.
(2) 3-(Methylthio)propanoate <=> 3-(Methylthio)propanoyl-CoA. ATP + 3-(Methylthio)propanoate + CoA <=> AMP + Diphosphate + 3-(Methylthio)propanoyl-CoA (R10820, EC 6.2.1.44). Catalysed by 3-(methylthio)propionyl---CoA ligase: M9799_15410.
(3) 3-(Methylthio)propanoyl-CoA <=> 3-(Methylthio)acryloyl-CoA. 3-(Methylthio)propanoyl-CoA + Acceptor <=> 3-(Methylthio)acryloyl-CoA + Reduced acceptor (R11130, EC 1.3.99.41). Catalysed by 3-(methylsulfanyl)propanoyl-CoA dehydrogenase: M9799_10430, M9799_13290.
(4) 3-(Methylthio)acryloyl-CoA <=> Methanethiol + Acetaldehyde. Reaction R10936. No gene is listed for this step.

Further reactions
Acetyl-CoA <=> Malonyl-CoA. ATP + Acetyl-CoA + HCO3- <=> ADP + Orthophosphate + Malonyl-CoA (R00742, EC 6.4.1.2). Catalysed by acetyl-CoA carboxylase, biotin carboxylase subunit: accC (M9799_10805); acetyl-CoA carboxylase carboxyl transferase subunit alpha: M9799_13715; acetyl-CoA carboxylase carboxyl transferase subunit beta: accD (M9799_04235); acetyl-CoA carboxylase biotin carboxyl carrier protein: accB (M9799_10800); acetyl-CoA/propionyl-CoA/long-chain acyl-CoA carboxylase, biotin carboxylase, biotin carboxyl carrier protein: M9799_01220.
3-Hydroxypropionyl-CoA <=> Propenoyl-CoA. 3-Hydroxypropionyl-CoA <=> Propenoyl-CoA + H2O (R03045, EC 4.2.1.17). Catalysed by enoyl-CoA hydratase: M9799_11040.
Propanoyl-CoA <=> (S)-Methylmalonyl-CoA. ATP + Propanoyl-CoA + HCO3- <=> ADP + Orthophosphate + (S)-Methylmalonyl-CoA (R01859, EC 6.4.1.3). Catalysed by propionyl-CoA carboxylase alpha subunit: M9799_16440; propionyl-CoA carboxylase beta subunit: M9799_16445; acetyl-CoA/propionyl-CoA/long-chain acyl-CoA carboxylase, biotin carboxylase, biotin carboxyl carrier protein: M9799_01220.
(R)-Methylmalonyl-CoA <=> Succinyl-CoA (R00833, EC 5.4.99.2). Catalysed by methylmalonyl-CoA mutase: scpA (M9799_16455).
Crotonoyl-CoA <=> (S)-3-Hydroxybutanoyl-CoA. (S)-3-Hydroxybutanoyl-CoA <=> Crotonoyl-CoA + H2O (R03026, EC 4.2.1.17). Catalysed by enoyl-CoA hydratase: M9799_11040.
(S)-3-Hydroxybutanoyl-CoA <=> Acetoacetyl-CoA. (S)-3-Hydroxybutanoyl-CoA + NAD+ <=> Acetoacetyl-CoA + NADH + H+ (R01975, EC 1.1.1.35). Catalysed by 3-hydroxyacyl-CoA dehydrogenase: M9799_10440, M9799_15440, M9799_17705.
Acetoacetyl-CoA <=> Acetyl-CoA. 2 Acetyl-CoA <=> CoA + Acetoacetyl-CoA (R00238, EC 2.3.1.16, 2.3.1.9). Catalysed by acetyl-CoA C-acetyltransferase: M9799_06450, M9799_08230, M9799_11880, M9799_16580; acetyl-CoA acyltransferase: M9799_10445, M9799_15445, M9799_17700.
2-Hydroxymuconate <=> gamma-Oxalocrotonate (R03966, EC 5.3.2.6). Catalysed by 4-oxalocrotonate tautomerase: M9799_09360.
2-Hydroxy-5-methyl-cis,cis-muconate <=> 2-Oxo-5-methyl-cis-muconate (R05389, EC 5.3.2.6). Catalysed by 4-oxalocrotonate tautomerase: M9799_09360.
Acetoacetyl-CoA <=> (R)-3-Hydroxybutanoyl-CoA. (R)-3-Hydroxybutanoyl-CoA + NADP+ <=> Acetoacetyl-CoA + NADPH + H+ (R01977, EC 1.1.1.36). Catalysed by acetoacetyl-CoA reductase: phbB (M9799_16575).
Oxaloacetate + Acetyl-CoA <=> Citrate. Citrate + CoA <=> Acetyl-CoA + H2O + Oxaloacetate (R00351, EC 2.3.3.1). Catalysed by citrate synthase: M9799_13320, M9799_14915, M9799_17470.
Isocitrate <=> Oxalosuccinate. Isocitrate + NADP+ <=> Oxalosuccinate + NADPH + H+ (R01899, EC 1.1.1.42). Catalysed by isocitrate dehydrogenase: M9799_15815, icd.
Oxalosuccinate <=> 2-Oxoglutarate. Oxalosuccinate <=> 2-Oxoglutarate + CO2 (R00268, EC 1.1.1.42). Catalysed by isocitrate dehydrogenase: M9799_15815, icd.
2-Oxoglutarate <=> L-Glutamate. L-Glutamate + NADP+ + H2O <=> 2-Oxoglutarate + Ammonia + NADPH + H+ (R00248, EC 1.4.1.13, 1.4.1.3, 1.4.1.4). Catalysed by glutamate dehydrogenase (NAD(P)+): M9799_07965; glutamate dehydrogenase (NADP+): gdhA (M9799_03795); glutamate synthase (NADPH) large chain: M9799_05595; glutamate synthase (NADPH) small chain: M9799_05590.
5-Aminopentanoate <=> 5-Oxopentanoate. 5-Aminopentanoate + 2-Oxoglutarate <=> 5-Oxopentanoate + L-Glutamate (R02274, EC 2.6.1.48). Catalysed by 4-aminobutyrate aminotransferase / (S)-3-amino-2-methylpropionate transaminase / 5-aminovalerate transaminase: gabT (M9799_13445).
5-Oxopentanoate <=> Glutarate. 5-Oxopentanoate + NAD+ + H2O <=> Glutarate + NADH + H+ (R02401, EC 1.2.1.20). Catalysed by succinate-semialdehyde dehydrogenase / glutarate-semialdehyde dehydrogenase: M9799_03240, M9799_13415.
Glutarate <=> Glutaryl-CoA. Glutarate + Succinyl-CoA <=> Glutaryl-CoA + Succinate (R13035, EC 2.8.3.-). Catalysed by glutaryl-CoA transferase: M9799_11900, M9799_16120, M9799_16880, M9799_19620.
Glutaryl-CoA <=> Crotonoyl-CoA. Glutaryl-CoA + Electron-transferring flavoprotein <=> Crotonoyl-CoA + Reduced electron-transferring flavoprotein + CO2 (R02488, EC 1.3.8.6). Catalysed by glutaryl-CoA dehydrogenase: M9799_11905.
2-Oxoadipate <=> (R)-2-Hydroxyglutarate. 2-Oxoadipate + Oxygen <=> (R)-2-Hydroxyglutarate + CO2 (R13011, EC 1.13.11.93). Catalysed by 2-oxoadipate dioxygenase/decarboxylase: M9799_05760.
(R)-2-Hydroxyglutarate <=> 2-Oxoglutarate (R13036, EC 1.1.-.-). Catalysed by (R)-2-hydroxyglutarate dehydrogenase: M9799_19190.
trans-Cinnamate <=> cis-3-(3-Carboxyethenyl)-3,5-cyclohexadiene-1,2-diol. trans-Cinnamate + Oxygen + NADH + H+ <=> cis-3-(3-Carboxyethenyl)-3,5-cyclohexadiene-1,2-diol + NAD+ (R06783, EC 1.14.12.19). Catalysed by 3-phenylpropionate/trans-cinnamate dioxygenase ferredoxin reductase component: M9799_07575.
p-Tolualdehyde <=> Toluate. p-Tolualdehyde + NADP+ + H2O <=> Toluate + NADPH + H+ (R05289, EC 1.2.1.28). Catalysed by benzaldehyde dehydrogenase (NAD): M9799_03650.
2-Methylbenzaldehyde <=> o-Toluate. 2-Methylbenzaldehyde + NADP+ + H2O <=> o-Toluate + NADPH + H+ (R05663, EC 1.2.1.28). Catalysed by benzaldehyde dehydrogenase (NAD): M9799_03650.
3-Methylbenzaldehyde <=> m-Methylbenzoate. 3-Methylbenzaldehyde + NADP+ + H2O <=> m-Methylbenzoate + NADPH + H+ (R05664, EC 1.2.1.28). Catalysed by benzaldehyde dehydrogenase (NAD): M9799_03650.
5-Carboxy-2-pentenoyl-CoA <=> (3S)-3-Hydroxyadipyl-CoA. 5-Carboxy-2-pentenoyl-CoA + H2O <=> (3S)-3-Hydroxyadipyl-CoA (R06942, EC 4.2.1.17). Catalysed by enoyl-CoA hydratase: M9799_11040.
(3S)-3-Hydroxyadipyl-CoA <=> 3-Oxoadipyl-CoA. (3S)-3-Hydroxyadipyl-CoA + NAD+ <=> 3-Oxoadipyl-CoA + NADH + H+ (R06941, EC 1.1.1.157). Catalysed by 3-hydroxybutyryl-CoA dehydrogenase: M9799_10025.
3-Oxoadipyl-CoA <=> Succinyl-CoA. Succinyl-CoA + Acetyl-CoA <=> CoA + 3-Oxoadipyl-CoA (R00829, EC 2.3.1.16, 2.3.1.174). Catalysed by acetyl-CoA acyltransferase: M9799_10445, M9799_15445, M9799_17700; 3-oxoadipyl-CoA thiolase: pcaF (M9799_16010).
Acetate <=> Acetyl-CoA. ATP + Acetate + CoA <=> AMP + Diphosphate + Acetyl-CoA (R00235, EC 6.2.1.1). Catalysed by acetyl-CoA synthetase: acs (M9799_00140), acs (M9799_02100).
10-Formyltetrahydrofolate <=> 5,10-Methenyltetrahydrofolate. 5,10-Methenyltetrahydrofolate + H2O <=> 10-Formyltetrahydrofolate + H+ (R01655, EC 3.5.4.9). Catalysed by methylenetetrahydrofolate dehydrogenase (NADP+) / methenyltetrahydrofolate cyclohydrolase: folD (M9799_16195).
5,10-Methenyltetrahydrofolate <=> 5,10-Methylenetetrahydrofolate. 5,10-Methylenetetrahydrofolate + NADP+ <=> 5,10-Methenyltetrahydrofolate + NADPH (R01220, EC 1.5.1.5). Catalysed by methylenetetrahydrofolate dehydrogenase (NADP+) / methenyltetrahydrofolate cyclohydrolase: folD.
5,10-Methylenetetrahydrofolate <=> 5-Methyltetrahydrofolate. 5-Methyltetrahydrofolate + NAD+ <=> 5,10-Methylenetetrahydrofolate + NADH + H+ (R07168, EC 1.5.1.54). Catalysed by methylenetetrahydrofolate reductase (NADH): metF (M9799_06290).
Maleamate <=> Maleic acid. Maleic acid + Ammonia <=> Maleamate + H2O (R03540, EC 3.5.1.107). Catalysed by maleamate amidohydrolase: M9799_18655.
Maleic acid <=> Fumarate (R01087, EC 5.2.1.1). Catalysed by maleate isomerase: M9799_14815.
(2R)-3-Sulfolactate <=> 3-Sulfopyruvate. (2R)-3-Sulfolactate + NAD+ <=> 3-Sulfopyruvate + NADH + H+ (R07136, EC 1.1.1.37). Catalysed by malate dehydrogenase: M9799_13355.
L-Aspartate <=> 4-Phospho-L-aspartate. ATP + L-Aspartate <=> ADP + 4-Phospho-L-aspartate (R00480, EC 2.7.2.4). Catalysed by aspartate kinase: M9799_13725.
4-Phospho-L-aspartate <=> L-Aspartate 4-semialdehyde. L-Aspartate 4-semialdehyde + Orthophosphate + NADP+ <=> 4-Phospho-L-aspartate + NADPH + H+ (R02291, EC 1.2.1.11). Catalysed by aspartate-semialdehyde dehydrogenase: asd (M9799_04205).
2-Hydroxy-5-carboxymethylmuconate semialdehyde <=> 5-Carboxymethyl-2-hydroxymuconate. 2-Hydroxy-5-carboxymethylmuconate semialdehyde + NAD+ + H2O <=> 5-Carboxymethyl-2-hydroxymuconate + NADH + H+ (R04418, EC 1.1.1.312). Catalysed by 2-hydroxy-4-carboxymuconate semialdehyde hemiacetal dehydrogenase: M9799_00845.
5-Carboxymethyl-2-hydroxymuconate <=> 5-Carboxy-2-oxohept-3-enedioate (R04379, EC 5.3.3.10). Catalysed by 5-carboxymethyl-2-hydroxymuconate isomerase: M9799_11650.
3-Oxopropanoate <=> Acetyl-CoA. 3-Oxopropanoate + CoA + NAD+ <=> Acetyl-CoA + CO2 + NADH + H+ (R00705, EC 1.2.1.18, 1.2.1.27). Catalysed by malonate-semialdehyde dehydrogenase (acetylating) / methylmalonate-semialdehyde dehydrogenase: M9799_07925, M9799_15925.
3-Oxopropanoate <=> Acetyl-CoA. 3-Oxopropanoate + CoA + NADP+ <=> Acetyl-CoA + CO2 + NADPH + H+ (R00706, EC 1.2.1.18). Catalysed by malonate-semialdehyde dehydrogenase (acetylating) / methylmalonate-semialdehyde dehydrogenase: M9799_07925, M9799_15925.
D-Fructose 6-phosphate <=> D-Fructose 1,6-bisphosphate. ATP + D-Fructose 6-phosphate <=> ADP + D-Fructose 1,6-bisphosphate (R00756, EC 2.7.1.11). Catalysed by ATP-dependent phosphofructokinase / diphosphate-dependent phosphofructokinase: M9799_12345.
(S)-Malate <=> Pyruvate + CO2. (S)-Malate + NADP+ <=> Pyruvate + CO2 + NADPH + H+ (R00216, EC 1.1.1.40). Catalysed by malate dehydrogenase (oxaloacetate-decarboxylating)(NADP+): M9799_08655, M9799_12390.
Benzaldehyde <=> Benzoate. Benzaldehyde + NAD+ + H2O <=> Benzoate + NADH + H+ (R01419, EC 1.2.1.28). Catalysed by benzaldehyde dehydrogenase (NAD): M9799_03650.
Phthalate <=> cis-4,5-Dihydroxycyclohexa-1(6),2-diene-1,2-dicarboxylate. Phthalate + Oxygen + NADH + H+ <=> cis-4,5-Dihydroxycyclohexa-1(6),2-diene-1,2-dicarboxylate + NAD+ (R03630, EC 1.14.12.7). Catalysed by phthalate 4,5-dioxygenase: M9799_18560.
Acetaldehyde <=> Acetate. Acetaldehyde + NADP+ + H2O <=> Acetate + NADPH + H+ (R00711, EC 1.2.1.-). Catalysed by aldehyde dehydrogenase: M9799_10170.
Glycolate <=> Glyoxylate. Glycolate + Oxygen <=> Glyoxylate + Hydrogen peroxide (R00475, EC 1.1.3.15). Catalysed by glycolate dehydrogenase FAD-linked subunit: M9799_09775; glycolate dehydrogenase FAD-binding subunit: glcE (M9799_07715); glycolate dehydrogenase iron-sulfur subunit: glcF (M9799_07710).
Glycolate <=> Glyoxylate. Glycolate + Acceptor <=> Glyoxylate + Reduced acceptor (R00476, EC 1.1.99.14). Catalysed by glycolate dehydrogenase FAD-linked subunit: M9799_09775; glycolate dehydrogenase FAD-binding subunit: glcE; glycolate dehydrogenase iron-sulfur subunit: glcF.
Glycolate <=> Glyoxylate. Glycolate + NAD+ <=> Glyoxylate + NADH + H+ (R00717, EC 1.1.1.29). Catalysed by glycerate dehydrogenase: M9799_19640.
Succinate <=> Succinyl-CoA. Succinyl-CoA + Acetate <=> Acetyl-CoA + Succinate (R10343, EC 2.8.3.18). Catalysed by succinyl-CoA:acetate CoA-transferase: M9799_08100.
Fumarate + Acetoacetate <=> 4-Fumarylacetoacetate. Acetoacetate + Fumarate <=> 4-Fumarylacetoacetate + H2O (R01364, EC 3.7.1.2). Catalysed by fumarylacetoacetate (FAA) hydrolase: M9799_09820.
(S)-Malate <=> Glyoxylate. (S)-Malate + CoA <=> Acetyl-CoA + H2O + Glyoxylate (R00472, EC 2.3.3.9). Catalysed by malate synthase: M9799_09370.
Pyruvate <=> Phosphoenolpyruvate. ATP + Pyruvate <=> ADP + Phosphoenolpyruvate (R00200, EC 2.7.1.40). Catalysed by pyruvate kinase: pyk (M9799_09130).
Phosphonoacetaldehyde <=> Acetaldehyde. Phosphonoacetaldehyde + H2O <=> Acetaldehyde + Orthophosphate (R00747, EC 3.11.1.1). Catalysed by phosphonoacetaldehyde hydrolase: M9799_19520.
Pyruvate <=> Acetyl-CoA. Pyruvate + CoA + NAD+ <=> Acetyl-CoA + CO2 + NADH + H+ (R00209, EC 1.2.1.104). Catalysed by pyruvate dehydrogenase E1 component: aceE (M9799_16210); dihydrolipoyl dehydrogenase: lpdA (M9799_15735), M9799_15970, lpdA (M9799_16220); pyruvate dehydrogenase E2 component (dihydrolipoyllysine-residue acetyltransferase): aceF (M9799_16215).
Pyruvate + Succinate semialdehyde <=> 2,4-Dihydroxyhept-2-enedioate. Succinate semialdehyde + Pyruvate <=> 2,4-Dihydroxyhept-2-enedioate (R01647, EC 4.1.2.52). Catalysed by 4-hydroxy-2-oxoheptanedioate aldolase: M9799_01905.
Succinate semialdehyde <=> Succinate. Succinate semialdehyde + NAD+ + H2O <=> Succinate + NADH + H+ (R00713, EC 1.2.1.16). Catalysed by succinate-semialdehyde dehydrogenase / glutarate-semialdehyde dehydrogenase: M9799_03240, M9799_13415.
Succinate semialdehyde <=> Succinate. Succinate semialdehyde + NADP+ + H2O <=> Succinate + NADPH + H+ (R00714, EC 1.2.1.16, 1.2.1.79). Catalysed by succinate-semialdehyde dehydrogenase / glutarate-semialdehyde dehydrogenase: M9799_03240, M9799_13415.
(S)-3-Hydroxybutanoyl-CoA <=> Acetoacetyl-CoA. (S)-3-Hydroxybutanoyl-CoA + NADP+ <=> Acetoacetyl-CoA + NADPH + H+ (R01976, EC 1.1.1.157). Catalysed by 3-hydroxybutyryl-CoA dehydrogenase: M9799_10025.
3-Methyl-cis,cis-hexadienedioate <=> 3-Methylmuconolactone (R09229, EC 5.5.1.1). Catalysed by muconate cycloisomerase: M9799_11915.
Oxaloacetate <=> Phosphoenolpyruvate. GTP + Oxaloacetate <=> GDP + Phosphoenolpyruvate + CO2 (R00431, EC 4.1.1.32). Catalysed by phosphoenolpyruvate carboxykinase (GTP): M9799_08015.
Oxaloacetate <=> Phosphoenolpyruvate. ITP + Oxaloacetate <=> IDP + Phosphoenolpyruvate + CO2 (R00726, EC 4.1.1.32). Catalysed by phosphoenolpyruvate carboxykinase (GTP): M9799_08015.
L-Glutamate <=> L-Glutamine. 2 L-Glutamate + NADP+ <=> L-Glutamine + 2-Oxoglutarate + NADPH + H+ (R00114, EC 1.4.1.13). Catalysed by glutamate synthase (NADPH) large chain: M9799_05595; glutamate synthase (NADPH) small chain: M9799_05590.
L-Glutamate <=> 2-Oxoglutarate. L-Glutamate + NAD+ + H2O <=> 2-Oxoglutarate + Ammonia + NADH + H+ (R00243, EC 1.4.1.3). Catalysed by glutamate dehydrogenase (NAD(P)+): M9799_07965.
2-Oxoglutarate <=> Succinyl-CoA. 2-Oxoglutarate + CoA + NAD+ <=> Succinyl-CoA + CO2 + NADH + H+ (R08549, EC 1.2.1.105). Catalysed by 2-oxoglutarate dehydrogenase E1 component: M9799_15725; dihydrolipoyl dehydrogenase: lpdA, M9799_15970; 2-oxoglutarate dehydrogenase E2 component (dihydrolipoamide succinyltransferase): odhB (M9799_15730).
